AGORA2 Enterococcus faecalis B3119: Glutamate metabolism
Organism: Enterococcus faecalis B3119
6 reactions and 6 genes.

1. glutamate racemase, EC 5.1.1.3
   D-Glutamate <=> L-glutamate  (cytosol)
   Genes: 1157395.3.1162.peg

2. L-Alanine Transaminase, EC 2.6.1.2
   2-Oxoglutarate + L-alanine <=> L-glutamate + Pyruvate  (cytosol)
   Genes: 1157395.3.1345.peg

3. Glutamine Synthetase, EC 6.3.1.2
   ATP + L-glutamate + Ammonium => ADP + L-glutamine + H+ + phosphate  (cytosol)
   Genes: 1157395.3.2150_18.peg

4. L-Glutamate:NADP+ oxidoreductase (transaminating), EC 1.4.1.13
   2 L-glutamate + NADP+ <=> 2-Oxoglutarate + L-glutamine + H+ + NADPH  (cytosol)
   Genes: (SOW_RS15235 or SOW_RS15335) and unknown gene

5. glutamate synthase (NADH2), EC 1.4.1.13
   2-Oxoglutarate + L-glutamine + H+ + NADH => 2 L-glutamate + NAD+  (cytosol)
   Genes: 1157395.3.2438_2.peg

6. 1-pyrroline-5-carboxylate dehydrogenase, EC 1.5.1.12
   1-Pyrroline-5-carboxylate + 2 H2O + NAD+ => L-glutamate + H+ + NADH  (cytosol)

Genes: 1157395.3.1345.peg, 1157395.3.2150_18.peg, SOW_RS15235, SOW_RS15335, 1157395.3.1162.peg, 1157395.3.2438_2.peg